5-aminoimidazole ribonucleotide biosynthesis II in Clostridium sp.
Subsystem of Generated by homology with MetaCyc database (JunGeng/Microbiota-D3), a genome-scale metabolic model of Clostridium sp.. It holds 3 reactions and 6 genes.

1. phosphoribosylaminemdashglycine ligase;phosphoribosylglycinamidine synthetase;phosphoribosylglycinamide ligase (GLYRIBONUCSYN-RXN), EC 6.3.4.13
   5-phospho-beta-D-ribosylamine + ATP + glycine => N1-(5-phospho-beta-D-ribosyl)glycinamide + ADP + H+ + phosphate  (system)
   Genes: WP_008403065.1 or WP_008403066.1
   Rhea 17453; KEGG R04144

2. phosphoribosylformylglycinamidine cyclo-ligase;phosphoribosylformylglycinamide cyclo-ligase;phosphoribosylaminoimidazole synthetase (AIRS-RXN), EC 6.3.3.1
   2-(formamido)-N1-(5-phospho-beta-D-ribosyl)acetamidine + ATP => 5-amino-1-(5-phospho-beta-D-ribosyl)imidazole + ADP + H+ + phosphate  (system)
   Genes: WP_008402707.1 or WP_008403066.1 or WP_008403067.1
   Rhea 23033; KEGG R04208

3. amidophosphoribosyltransferase;phosphoribosylpyrophosphate amidotransferase (PRPPAMIDOTRANS-RXN), EC 2.4.2.14
   5-phospho-beta-D-ribosylamine + L-glutamate + diphosphate <=> L-glutamine + 5-phospho-alpha-D-ribose 1-diphosphate + H2O  (system)
   Genes: WP_008399976.1 or WP_008401375.1
   Rhea 14908; KEGG R01072

Genes: WP_008403065.1, WP_008403066.1, WP_008402707.1, WP_008403067.1, WP_008399976.1, WP_008401375.1